# Cardiolipin Biosynthesis CL(16:1(9Z)/22:6(4Z,7Z,10Z,13Z,16Z,19Z)/18:1(9Z)/18:1(9Z)) (SMP0078101, PW079117)

Organism: Bos taurus
Category: Metabolite Pathway / Metabolic
Propagated by homology from SMP0027903

## Steps
1. NADH + Dihydroxyacetone phosphate + Hydrogen Ion => NAD + Glycerol 3-phosphate; enzyme: Glycerol-3-phosphate dehydrogenase [NAD(+)], cytoplasmic (GPD1)
2. Palmitoleyl-CoA + Glycerol 3-phosphate => Coenzyme A + LPA(16:1(9Z)/0:0); enzyme: Dihydroxyacetone phosphate acyltransferase (GNPAT)
3. Docosahexaenoyl-CoA + LPA(16:1(9Z)/0:0) => Coenzyme A + PA(16:1(9Z)/22:6(4Z,7Z,10Z,13Z,16Z,19Z)); enzyme: 1-acyl-sn-glycerol-3-phosphate acyltransferase delta (AGPAT4)
4. Transport: PA(16:1(9Z)/22:6(4Z,7Z,10Z,13Z,16Z,19Z)) [Mitochondrial Outer Membrane] => PA(16:1(9Z)/22:6(4Z,7Z,10Z,13Z,16Z,19Z)) [Mitochondrial Inner Membrane]
5. PA(16:1(9Z)/22:6(4Z,7Z,10Z,13Z,16Z,19Z)) + Cytidine triphosphate => CDP-DG(16:1(9Z)/22:6(4Z,7Z,10Z,13Z,16Z,19Z)) + Pyrophosphate; enzyme: Phosphatidate cytidylyltransferase 2 (CDS2); EC 2.7.7.41
6. CDP-DG(16:1(9Z)/22:6(4Z,7Z,10Z,13Z,16Z,19Z)) + Glycerol 3-phosphate => PGP(16:1(9Z)/22:6(4Z,7Z,10Z,13Z,16Z,19Z)) + Cytidine monophosphate; enzyme: CDP-diacylglycerol--glycerol-3-phosphate 3-phosphatidyltransferase, mitochondrial (PGS1); EC 2.7.8.5
7. PGP(16:1(9Z)/22:6(4Z,7Z,10Z,13Z,16Z,19Z)) + Water => PG(16:1(9Z)/22:6(4Z,7Z,10Z,13Z,16Z,19Z)) + Phosphate; enzyme: Protein tyrosine phosphatase, mitochondrial 1 (PTPMT1)
8. CDP-DG(18:1(9Z)/18:1(9Z)) + PG(16:1(9Z)/22:6(4Z,7Z,10Z,13Z,16Z,19Z)) => CL(16:1(9Z)/22:6(4Z,7Z,10Z,13Z,16Z,19Z)/18:1(9Z)/18:1(9Z)) + Cytidine monophosphate; enzyme: CRLS1 protein (CRLS1)

## Linked pathways
Glycolysis via Dihydroxyacetone phosphate

## Proteins
Glycerol-3-phosphate dehydrogenase [NAD(+)], cytoplasmic (GPD1, Q5EA88); Phosphatidate cytidylyltransferase 2 (CDS2, A0JNC1); Dihydroxyacetone phosphate acyltransferase (GNPAT, A4IF87); CDP-diacylglycerol--glycerol-3-phosphate 3-phosphatidyltransferase, mitochondrial (PGS1, Q2KJ28); CRLS1 protein (CRLS1, A5PJS7); Protein tyrosine phosphatase, mitochondrial 1 (PTPMT1, Q2NKZ7); 1-acyl-sn-glycerol-3-phosphate acyltransferase delta (AGPAT4, Q5E9R2)

## Metabolites
CDP-DG(16:1(9Z)/22:6(4Z,7Z,10Z,13Z,16Z,19Z)); CDP-DG(18:1(9Z)/18:1(9Z)); CL(16:1(9Z)/22:6(4Z,7Z,10Z,13Z,16Z,19Z)/18:1(9Z)/18:1(9Z)); Coenzyme A; Cytidine monophosphate; Cytidine triphosphate; Dihydroxyacetone phosphate; Docosahexaenoyl-CoA; Glycerol 3-phosphate; Hydrogen Ion; LPA(16:1(9Z)/0:0); NAD; NADH; PA(16:1(9Z)/22:6(4Z,7Z,10Z,13Z,16Z,19Z)); PG(16:1(9Z)/22:6(4Z,7Z,10Z,13Z,16Z,19Z)); PGP(16:1(9Z)/22:6(4Z,7Z,10Z,13Z,16Z,19Z)); Palmitoleyl-CoA; Phosphate; Pyrophosphate; Water

## Description
Cardiolipin (CL) is an important component of the inner mitochondrial membrane where it constitutes about 20% of the total lipid composition. It is essential for the optimal function of numerous enzymes that are involved in mitochondrial energy metabolism. (Wikipedia) Cardiolipin biosynthesis occurs mainly in the mitochondria, but there also exists an alternative synthesis route for CDP-diacylglycerol that takes place in the endoplasmic reticulum. This second route may supplement this pathway. All membrane-localized enzymes are coloured dark green in the image. First, dihydroxyacetone phosphate (or glycerone phosphate) from glycolysis is used by the cytosolic enzyme glycerol-3-phosphate dehydrogenase [NAD(+)] to synthesize sn-glycerol 3-phosphate. Second, the mitochondrial outer membrane enzyme glycerol-3-phosphate acyltransferase esterifies an acyl-group to the sn-1 position of sn-glycerol 3-phosphate to form 1-acyl-sn-glycerol 3-phosphate (lysophosphatidic acid or LPA). Third, the enzyme 1-acyl-sn-glycerol-3-phosphate acyltransferase converts LPA into phosphatidic acid (PA or 1,2-diacyl-sn-glycerol 3-phosphate) by esterifying an acyl-group to the sn-2 position of the glycerol backbone. PA is then transferred to the inner mitochondrial membrane to continue cardiolipin synthesis. Fourth, magnesium-dependent phosphatidate cytidylyltransferase catalyzes the conversion of PA into CDP-diacylglycerol. Fifth, CDP-diacylglycerol--glycerol-3-phosphate 3-phosphatidyltransferase synthesizes phosphatidylglycerophosphate (PGP). Sixth, phosphatidylglycerophosphatase and protein-tyrosine phosphatase dephosphorylates PGP to form phosphatidylglycerol (PG). Last, cardiolipin synthase catalyzes the synthesis of cardiolipin by transferring a phosphatidyl group from a second CDP-diacylglycerol to PG. It requires a divalent metal cation cofactor.

## References
PMID 22409430, PMID 16305752, PMID 19393038